Nicotinate and nicotinamide metabolism in an organism or community that the file does not name
Subsystem of MegaModel for Pirellula_B from 4 members (ModelSEED/MicrobiomeNotebooks), a genome-scale metabolic model of an organism or community that the file does not name. It holds 19 reactions and 16 genes.
The model file names no subsystems; reactions are grouped by the subsystem or pathway that their identifiers have in BiGG, VMH, KEGG or MetaCyc, so a group may be only a fragment of its pathway.

- NAD + NADPH → NADH + NADP in the cytosol. NADPH:NAD+ oxidoreductase (B-specific) (EC 1.6.1.1, 1.6.1.2, 1.6.1.3), encoded by stroublescreek_2019_sw_WHONDRS-S19S_0089_B_bin.110.RAST.CDS.1625.
- O2 + L-Aspartate → H2O2 + H+ + Iminoaspartate in the cytosol. L-aspartate:oxygen oxidoreductase (EC 1.4.3.16), encoded by stroublescreek_2019_sw_WHONDRS-S19S_0089_B_bin.110.RAST.CDS.630.
- Iminoaspartate + Glycerone-phosphate → Quinolinate + 2 H2O + Phosphate in the cytosol. glycerone phosphate:iminosuccinate alkyltransferase (cyclizing) (EC 2.5.1.72), encoded by stroublescreek_2019_sw_WHONDRS-S19S_0089_B_bin.110.RAST.CDS.2891.
- H+ + PRPP + Quinolinate → CO2 + PPi + Nicotinate ribonucleotide in the cytosol. Nicotinate-nucleotide:pyrophosphate phosphoribosyltransferase (carboxylating) (EC 2.4.2.19), encoded by stroublescreek_2019_sw_WHONDRS-S19S_0089_B_bin.110.RAST.CDS.996.
- Nicotinate ribonucleotide + H2O → Nicotinate D-ribonucleoside + Phosphate in the cytosol. Nicotinate D-ribonucleotide phosphohydrolase (EC 3.1.3.5), encoded by stroublescreek_2019_sw_WHONDRS-S19S_0089_B_bin.110.RAST.CDS.202 or stroublescreek_2019_sw_WHONDRS-S19S_0089_B_bin.110.RAST.CDS.3164 or stroublescreek_2019_sw_WHONDRS-S19S_0089_B_bin.110.RAST.CDS.1967.
- Phosphate + Nicotinate D-ribonucleoside ⇌ Niacin + H+ + Ribose 1-phosphate in the cytosol. Nicotinate D-ribonucleoside:orthophosphate ribosyltransferase (EC 2.4.2.1), encoded by stroublescreek_2019_sw_WHONDRS-S19S_0089_B_bin.110.RAST.CDS.3453 or stroublescreek_2019_sw_WHONDRS-S19S_0089_B_bin.110.RAST.CDS.3454.
- H2O + ATP + PRPP + Niacin → ADP + Phosphate + PPi + H+ + Nicotinate ribonucleotide in the cytosol. nicotinic acid mononucleotide pyrophosphorylase (EC 2.4.2.11, 6.3.4.21), no gene assigned.
- H2O + Nicotinamide ribonucleotide ⇌ NH3 + Nicotinate ribonucleotide in the cytosol. Nicotinamide-D-ribonucleotide amidohydrolase (EC 3.5.1.42), encoded by stroublescreek_2019_sw_WHONDRS-S19S_0089_B_bin.110.RAST.CDS.2792.
- ATP + Nicotinate ribonucleotide ⇌ PPi + Deamido-NAD in the cytosol. ATP:nicotinamide-nucleotide adenylyltransferase (EC 2.7.7.1, 2.7.7.18), encoded by umpqua_2019_sw_WHONDRS-S19S_0079_A_bin.105.RAST.CDS.1842.
- Deamido-NAD + H2O + ATP + L-Glutamine → NAD + PPi + AMP + L-Glutamate + 2 H+ in the cytosol. Deamido-NAD+:L-glutamine amido-ligase (AMP-forming) (EC 6.3.5.1), encoded by stroublescreek_2019_sw_WHONDRS-S19S_0089_B_bin.110.RAST.CDS.414.
- ATP + NH3 + Deamido-NAD → NAD + PPi + AMP + 2 H+ in the cytosol. deamido-NAD+:ammonia ligase (AMP-forming) (EC 6.3.1.5, 6.3.5.1), encoded by stroublescreek_2019_sw_WHONDRS-S19S_0089_B_bin.110.RAST.CDS.414.
- PPi + Nicotinate ribonucleotide ⇌ PRPP + Niacin in the cytosol. Nicotinate D-ribonucleotide:diphosphate phosphoribosyltransferase (EC 2.4.2.11), encoded by umpqua_2019_sw_WHONDRS-S19S_0079_A_bin.105.RAST.CDS.2848.
- Phosphate + N-Ribosylnicotinamide ⇌ Nicotinamide + H+ + Ribose 1-phosphate in the cytosol. N-Ribosylnicotinamide:orthophosphate ribosyltransferase (EC 2.4.2.1), encoded by stroublescreek_2019_sw_WHONDRS-S19S_0089_B_bin.110.RAST.CDS.3453 or stroublescreek_2019_sw_WHONDRS-S19S_0089_B_bin.110.RAST.CDS.3454.
- H2O + Nicotinamide → NH3 + Niacin in the cytosol. Nicotinamide amidohydrolase (EC 3.5.1.19, 3.5.1.4), encoded by umpqua_2019_sw_WHONDRS-S19S_0079_A_bin.105.RAST.CDS.2850.
- ATP + NAD ⇌ NADP + ADP + H+ in the cytosol. ATP:NAD+ 2'-phosphotransferase (EC 2.7.1.23), encoded by umpqua_2019_sw_WHONDRS-S19S_0079_A_bin.105.RAST.CDS.2192.
- NAD + L-Aspartate → NADH + 2 H+ + Iminoaspartate in the cytosol. L-aspartate:NAD+ oxidoreductase (deaminating) (EC 1.4.1.21), no gene assigned.
- Nicotinamide ribonucleotide + H2O → N-Ribosylnicotinamide + Phosphate in the cytosol. Nicotinamide ribonucleotide phosphohydrolase (EC 3.1.3.5), encoded by stroublescreek_2019_sw_WHONDRS-S19S_0089_B_bin.110.RAST.CDS.202 or stroublescreek_2019_sw_WHONDRS-S19S_0089_B_bin.110.RAST.CDS.3164.
- ATP + N-Ribosylnicotinamide → ADP + H+ + Nicotinamide ribonucleotide in the cytosol. ATP:N-ribosylnicotinamide 5'-phosphotransferase (EC 2.7.1.22), encoded by umpqua_2019_sw_WHONDRS-S19S_0079_A_bin.105.RAST.CDS.1238.
- ATP + Nicotinamide ribonucleotide → NAD + PPi in the cytosol. ATP:nicotinamide-nucleotide adenylyltransferase (EC 2.7.7.1, 2.7.7.18), no gene assigned.

Genes: stroublescreek_2019_sw_WHONDRS-S19S_0089_B_bin.110.RAST.CDS.2891, stroublescreek_2019_sw_WHONDRS-S19S_0089_B_bin.110.RAST.CDS.202, stroublescreek_2019_sw_WHONDRS-S19S_0089_B_bin.110.RAST.CDS.3164, stroublescreek_2019_sw_WHONDRS-S19S_0089_B_bin.110.RAST.CDS.1967, stroublescreek_2019_sw_WHONDRS-S19S_0089_B_bin.110.RAST.CDS.414, stroublescreek_2019_sw_WHONDRS-S19S_0089_B_bin.110.RAST.CDS.2792, stroublescreek_2019_sw_WHONDRS-S19S_0089_B_bin.110.RAST.CDS.996, stroublescreek_2019_sw_WHONDRS-S19S_0089_B_bin.110.RAST.CDS.3453, stroublescreek_2019_sw_WHONDRS-S19S_0089_B_bin.110.RAST.CDS.3454, stroublescreek_2019_sw_WHONDRS-S19S_0089_B_bin.110.RAST.CDS.1625, stroublescreek_2019_sw_WHONDRS-S19S_0089_B_bin.110.RAST.CDS.630, umpqua_2019_sw_WHONDRS-S19S_0079_A_bin.105.RAST.CDS.2850, umpqua_2019_sw_WHONDRS-S19S_0079_A_bin.105.RAST.CDS.1842, umpqua_2019_sw_WHONDRS-S19S_0079_A_bin.105.RAST.CDS.2848, umpqua_2019_sw_WHONDRS-S19S_0079_A_bin.105.RAST.CDS.1238, umpqua_2019_sw_WHONDRS-S19S_0079_A_bin.105.RAST.CDS.2192